Fatty acid biosynthesis in [Clostridium] clostridioforme 1 (metagenomic species pangenome msp_0020)
Subsystem of Gut microbiome atlas model msp_0020, a genome-scale metabolic model of [Clostridium] clostridioforme 1 (metagenomic species pangenome msp_0020). It holds 39 reactions.
The model file names no subsystems; reactions are grouped by the subsystem or pathway that their identifiers have in BiGG, VMH, KEGG or MetaCyc, so a group may be only a fragment of its pathway.

1. Acetyl-CoA:carbon-dioxide ligase (ADP-forming) (rxn00533), EC 6.4.1.2
   ATP + Acetyl-CoA + H2CO3 <=> ADP + Phosphate + H+ + Malonyl-CoA  (cytosol)

2. malonyl-ACP:[acyl-carrier-protein] transferase (rxn05465), EC 2.3.1.0, 2.3.1.39, 2.3.1.85, 2.3.1.86
   Malonyl-CoA + ACP <=> CoA + Malonyl-acyl-carrierprotein-  (cytosol)

3. Octanoyl-[acyl-carrier protein]:malonyl-[acyl-carrier-protein] (rxn05343), EC 2.3.1.41, 2.3.1.85, 2.3.1.86, 2.3.1.179, 2.3.1.180
   H+ + Octanoyl-ACP + Malonyl-acyl-carrierprotein- => CO2 + 3-oxodecanoyl-acp + ACP  (cytosol)

4. (3R)-3-Hydroxydecanoyl-[acyl-carrier-protein]:NADP+ oxidoreductase (rxn05338), EC 1.1.1.100, 2.3.1.85, 2.3.1.86
   NADPH + H+ + 3-oxodecanoyl-acp => NADP + (R)-3-Hydroxydecanoyl-[acyl-carrier protein]  (cytosol)

5. (3R)-3-Hydroxybutanoyl-[acyl-carrier-protein] hydro-lyase (rxn05333), EC 2.3.1.85, 2.3.1.86, 4.2.1.58, 4.2.1.60, 4.2.1.61
   (R)-3-Hydroxydecanoyl-[acyl-carrier protein] <=> H2O + (2E)-Decenoyl-[acp]  (cytosol)

6. Decanoyl-[acyl-carrier protein]:malonyl-CoA (rxn05327), EC 1.3.1.9, 2.3.1.86
   NADH + H+ + (2E)-Decenoyl-[acp] => NAD + Decanoyl-ACP  (cytosol)

7. Decanoyl-[acyl-carrier protein]:malonyl-[acyl-carrier-protein] (rxn05348), EC 2.3.1.41, 2.3.1.85, 2.3.1.86, 2.3.1.179, 2.3.1.180
   H+ + Decanoyl-ACP + Malonyl-acyl-carrierprotein- => CO2 + 3-oxododecanoyl-acp + ACP  (cytosol)

8. (3R)-3-Hydroxydodecanoyl-[acyl-carrier-protein]:NADP+ oxidoreductase (rxn05340), EC 1.1.1.100, 2.3.1.85, 2.3.1.86
   NADPH + H+ + 3-oxododecanoyl-acp => NADP + D-3-Hydroxydodecanoyl-[acp]  (cytosol)

9. (3R)-3-Hydroxybutanoyl-[acyl-carrier-protein] hydro-lyase (rxn05331), EC 2.3.1.85, 2.3.1.86, 4.2.1.58, 4.2.1.60, 4.2.1.61
   D-3-Hydroxydodecanoyl-[acp] <=> H2O + (2E)-Dodecenoyl-[acp]  (cytosol)

10. Dodecanoyl-[acyl-carrier protein]:malonyl-CoA (rxn05324), EC 1.3.1.9, 2.3.1.86
   NADH + H+ + (2E)-Dodecenoyl-[acp] => NAD + Dodecanoyl-ACP  (cytosol)

11. dodecanoyl-[acyl-carrier-protein]:malonyl-[acyl-carrier-protein] (rxn05345), EC 2.3.1.41, 2.3.1.85, 2.3.1.86, 2.3.1.179, 2.3.1.180
   H+ + Dodecanoyl-ACP + Malonyl-acyl-carrierprotein- => CO2 + 3-oxotetradecanoyl-acp + ACP  (cytosol)

12. (3R)-3-Hydroxytetradecanoyl-[acyl-carrier-protein]:NADP+ (rxn05342), EC 1.1.1.100, 2.3.1.85, 2.3.1.86
   NADPH + H+ + 3-oxotetradecanoyl-acp => NADP + HMA  (cytosol)

13. (3R)-3-Hydroxypalmitoyl-[acyl-carrier-protein] hydro-lyase (rxn05335), EC 2.3.1.85, 2.3.1.86, 4.2.1.61
   HMA <=> H2O + (2E)-Tetradecenoyl-[acp]  (cytosol)

14. Tetradecanoyl-[acyl-carrier protein]:malonyl-CoA (rxn05323), EC 1.3.1.9, 2.3.1.86
   NADH + H+ + (2E)-Tetradecenoyl-[acp] => NAD + Myristoyl-ACP  (cytosol)

15. Tetradecanoyl-[acyl-carrier protein]:malonyl-[acyl-carrier-protein] (rxn05344), EC 2.3.1.41, 2.3.1.85, 2.3.1.86, 2.3.1.179, 2.3.1.180
   H+ + Myristoyl-ACP + Malonyl-acyl-carrierprotein- => CO2 + 3-oxohexadecanoyl-acp + ACP  (cytosol)

16. (3R)-3-Hydroxypalmitoyl-[acyl-carrier-protein]:NADP+ oxidoreductase (rxn05336), EC 1.1.1.100, 2.3.1.85, 2.3.1.86
   NADPH + H+ + 3-oxohexadecanoyl-acp => NADP + R-3-hydroxypalmitoyl-acyl-carrierprotein-  (cytosol)

17. (3R)-3-Hydroxypalmitoyl-[acyl-carrier-protein] hydro-lyase (rxn05332), EC 2.3.1.85, 2.3.1.86, 4.2.1.61
   R-3-hydroxypalmitoyl-acyl-carrierprotein- <=> H2O + (2E)-Hexadecenoyl-[acp]  (cytosol)

18. Hexadecanoyl-[acyl-carrier protein]:malonyl-CoA (rxn05328), EC 1.3.1.9, 2.3.1.86
   NADH + H+ + (2E)-Hexadecenoyl-[acp] => NAD + hexadecanoyl-acp  (cytosol)

19. Dodecanoyl-[acyl-carrier-protein] hydrolase (rxn06556), EC 3.1.2.21, 3.1.2.14
   H2O + Dodecanoyl-ACP => H+ + ddca + ACP  (cytosol)

20. fatty-acyl-ACP hydrolase (rxn08433), EC 3.1.2.14, 3.1.2.-
   H2O + Decanoyl-ACP => H+ + Decanoate + ACP  (cytosol)

21. butyryl-[acyl-carrier protein]:malonyl-[acyl-carrier-protein] (rxn05346), EC 2.3.1.41, 2.3.1.85, 2.3.1.86, 2.3.1.179, 2.3.1.180
   H+ + Butyryl-ACP + Malonyl-acyl-carrierprotein- => CO2 + 3-Oxohexanoyl-[acp] + ACP  (cytosol)

22. (3R)-3-Hydroxyhexanoyl-[acyl-carrier-protein]:NADP+ oxidoreductase (rxn05337), EC 1.1.1.100, 2.3.1.85, 2.3.1.86
   NADPH + H+ + 3-Oxohexanoyl-[acp] => NADP + D-3-Hydroxyhexanoyl-[acp]  (cytosol)

23. (3R)-3-Hydroxybutanoyl-[acyl-carrier-protein] hydro-lyase (rxn05330), EC 2.3.1.85, 2.3.1.86, 4.2.1.58
   D-3-Hydroxyhexanoyl-[acp] <=> H2O + (2E)-Hexenoyl-[acp]  (cytosol)

24. Hexanoyl-[acyl-carrier protein]:malonyl-CoA (rxn05326), EC 1.3.1.9, 2.3.1.86
   NADH + H+ + (2E)-Hexenoyl-[acp] => NAD + Hexanoyl-ACP  (cytosol)

25. hexanoyl-[acyl-carrier protein]:malonyl-[acyl-carrier-protein] (rxn05350), EC 2.3.1.41, 2.3.1.85, 2.3.1.86, 2.3.1.179, 2.3.1.180
   H+ + Hexanoyl-ACP + Malonyl-acyl-carrierprotein- => CO2 + 3-oxooctanoyl-acp + ACP  (cytosol)

26. (3R)-3-Hydroxyoctanoyl-[acyl-carrier-protein]:NADP+ oxidoreductase (rxn05341), EC 1.1.1.100, 2.3.1.85, 2.3.1.86
   NADPH + H+ + 3-oxooctanoyl-acp => NADP + (R)-3-Hydroxyoctanoyl-[acyl-carrier protein]  (cytosol)

27. (3R)-3-Hydroxybutanoyl-[acyl-carrier-protein] hydro-lyase (rxn05334), EC 2.3.1.85, 2.3.1.86, 4.2.1.58, 4.2.1.59, 4.2.1.61
   (R)-3-Hydroxyoctanoyl-[acyl-carrier protein] <=> H2O + (2E)-Octenoyl-[acp]  (cytosol)

28. Octanoyl-[acyl-carrier protein]:malonyl-CoA (rxn05325), EC 1.3.1.9, 2.3.1.86
   NADH + H+ + (2E)-Octenoyl-[acp] => NAD + Octanoyl-ACP  (cytosol)

29. fatty-acyl-ACP hydrolase (rxn08438), EC 3.1.2.14, 3.1.2.-
   H2O + Octanoyl-ACP => H+ + octanoate + ACP  (cytosol)

30. Acyl-[acyl-carrier-protein]:malonyl-[acyl-carrier-protein] (rxn05347), EC 2.3.1.41, 2.3.1.85, 2.3.1.86, 2.3.1.179, 2.3.1.180
   H+ + Malonyl-acyl-carrierprotein- + Acetyl-ACP => CO2 + Acetoacetyl-ACP + ACP  (cytosol)

31. (3R)-3-Hydroxybutanoyl-[acyl-carrier protein]:NADP+ oxidoreductase (rxn05339), EC 1.1.1.100, 2.3.1.85, 2.3.1.86
   NADP + (R)-3-Hydroxybutanoyl-[acyl-carrier protein] <=> NADPH + H+ + Acetoacetyl-ACP  (cytosol)

32. Palmitate:CoA ligase (AMP-forming) (rxn00947), EC 6.2.1.3
   ATP + CoA + H+ + Palmitate => PPi + AMP + Palmitoyl-CoA  (cytosol)

33. (3R)-3-Hydroxybutanoyl-[acyl-carrier-protein] hydro-lyase (rxn05329), EC 4.2.1.58
   (R)-3-Hydroxybutanoyl-[acyl-carrier protein] <=> H2O + But-2-enoyl-[acyl-carrier protein]  (cytosol)

34. Butyryl-[acyl-carrier protein]:malonyl-CoA (rxn05322), EC 1.3.1.9, 2.3.1.86
   NADH + H+ + But-2-enoyl-[acyl-carrier protein] => NAD + Butyryl-ACP  (cytosol)

35. Oleoyl-[acyl-carrier-protein] hydrolase (rxn06251), EC 3.1.2.14
   H2O + Octadecenoyl-ACP => H+ + Oleate + ACP  (cytosol)

36. 3oxoacyl-acp reductase (c18:0) (rxn07577), EC 1.1.1.100
   NADPH + H+ + 3-Oxostearoyl-[acp] => NADP + 3-Hydroxystearoyl-[acp]  (cytosol)

37. 3hydroxyacyl-acp dehydratase (c18:0) (rxn07578), EC 4.2.1.-
   H2O + (2E)-Octadecenoyl-[acp] => 3-Hydroxystearoyl-[acp]  (cytosol)

38. rxn07579, EC 1.3.1.-
   NADH + H+ + (2E)-Octadecenoyl-[acp] => NAD + Stearoyl-[acyl-carrier protein]  (cytosol)

39. fatty-acyl-ACP hydrolase (rxn09456), EC 3.1.2.14
   H2O + Octadecanoyl-ACP => H+ + ocdca + ACP  (cytosol)